One subsystem of pviv (Chenmengpin/computational-biology), a genome-scale metabolic model of an organism or community that the file does not name: 3 reactions and 2 genes.

reaction | equation | compartment | EC | gene rule | PMID
Glucose-6-phosphate isomerase | D-Glucose6-phosphate → beta-D-glucose6-phosphate | cytosol | 5.1.3.15, 5.3.1.9 | PVX_084735 | -
Glucose-6-phosphate isomerase | beta-D-glucose6-phosphate ⇌ D-Fructose6-phosphate | cytosol | 5.3.1.9 | PVX_084735 | -
gluconokinase | ATP + D-Gluconate → 6-Phospho-D-gluconate + ADP + H+ | cytosol | 2.7.1.12 | PVX_083470 | -

Genes: PVX_084735, PVX_083470

Subsystem: Alternate Carbon;Glycolysis